guanosine deoxyribonucleotides de novo biosynthesis I in an organism or community that the file does not name
Subsystem of L_lactis_3A (DriesClose/Validation-PaRMMoSaHN), a genome-scale metabolic model of an organism or community that the file does not name. It holds 17 reactions and 3 genes.

1. ATP:2'-deoxy-5-hydroxymethylcytidine-5'-diphosphate phosphotransferase, EC 2.7.4.6
   ATP + 2'-Deoxy-5-hydroxymethylcytidine-5'-diphosphate <-> ADP + 2'-Deoxy-5-hydroxymethylcytidine-5'-triphosphate  (cytosol)
   Genes: EABAIN_11480

2. ATP:UDP phosphotransferase, EC 2.7.4.6
   ATP + UDP <-> ADP + UTP  (cytosol)
   Genes: EABAIN_11480

3. ATP:GDP phosphotransferase, EC 2.7.4.6
   ATP + GDP <-> ADP + GTP  (cytosol)
   Genes: EABAIN_11480

4. ATP:nucleoside-diphosphate phosphotransferase, EC 2.7.4.6
   ATP + NDP <-> ADP + NTP  (cytosol)
   Genes: EABAIN_11480

5. ATP:CDP phosphotransferase, EC 2.7.4.6
   ATP + CDP <-> ADP + CTP  (cytosol)
   Genes: EABAIN_11480

6. ATP:IDP phosphotransferase, EC 2.7.4.6
   ATP + IDP <-> ADP + ITP  (cytosol)
   Genes: EABAIN_11480

7. ATP:dTDP phosphotransferase, EC 2.7.4.6
   ATP + dTDP <-> ADP + TTP  (cytosol)
   Genes: EABAIN_11480

8. ATP:dIDP phosphotransferase, EC 2.7.4.6
   ATP + dIDP <-> ADP + dITP  (cytosol)
   Genes: EABAIN_11480

9. ATP:dADP phosphotransferase, EC 2.7.4.6
   ATP + dADP <-> ADP + dATP  (cytosol)
   Genes: EABAIN_11480

10. ATP:dGDP phosphotransferase, EC 2.7.4.6
   ATP + dGDP <-> ADP + dGTP  (cytosol)
   Genes: EABAIN_11480

11. ATP:dCDP phosphotransferase, EC 2.7.4.6
   ATP + dCDP <-> ADP + dCTP  (cytosol)
   Genes: EABAIN_11480

12. ATP:dUDP phosphotransferase, EC 2.7.4.6
   ATP + dUDP <-> ADP + dUTP  (cytosol)
   Genes: EABAIN_11480

13. 2'-Deoxyadenosine 5'-diphosphate:oxidized-thioredoxin 2'-oxidoreductase, EC 1.17.4.1
   ADP + trdrd -> H2O + dADP + trdox  (cytosol)
   Genes: EABAIN_05545 and EABAIN_05550

14. 2'-Deoxyribonucleoside diphosphate:oxidized-thioredoxin 2'-oxidoreductase, EC 1.17.4.1
   H2O + trdox + 2'-Deoxyribonucleoside diphosphate <-> trdrd + Ribonucleoside diphosphate  (cytosol)
   Genes: EABAIN_05545 and EABAIN_05550

15. 2'-Deoxyguanosine 5'-diphosphate:oxidized-thioredoxin 2'-oxidoreductase, EC 1.17.4.1
   GDP + trdrd -> H2O + dGDP + trdox  (cytosol)
   Genes: EABAIN_05545 and EABAIN_05550

16. 2'-Deoxyuridine 5'-diphosphate:oxidized-thioredoxin 2'-oxidoreductase, EC 1.17.4.1
   UDP + trdrd -> H2O + dUDP + trdox  (cytosol)
   Genes: EABAIN_05545 and EABAIN_05550

17. 2'-Deoxycytidine diphosphate:oxidized-thioredoxin 2'-oxidoreductase, EC 1.17.4.1
   CDP + trdrd -> H2O + dCDP + trdox  (cytosol)
   Genes: EABAIN_05545 and EABAIN_05550

Genes: EABAIN_11480, EABAIN_05545, EABAIN_05550